Geraniol degradation in Lactobacillus delbrueckii subsp. bulgaricus ATCC 11842 = JCM 1002
Subsystem of Lactobacillus delbrueckii subsp. bulgaricus ATCC 11842 = JCM 1002 (Tjmoutinho/Lactobacillus), a genome-scale metabolic model of Lactobacillus delbrueckii subsp. bulgaricus ATCC 11842 = JCM 1002. It holds 3 reactions and 2 genes.
The model file names no subsystems; reactions are grouped by the subsystem or pathway that their identifiers have in BiGG, VMH, KEGG or MetaCyc, so a group may be only a fragment of its pathway.

1. rxn07875 (rxn07875_c), EC 1.2.1.-, 1.2.1.86
   H2O + NAD + Geranial ⇌ NADH + 2 H+ + Geranic acid  (cytosol)
   Genes: 390333_._12_._peg_._1103 or 390333_._12_._peg_._1104

2. rxn07876 (rxn07876_c), EC 1.2.1.-
   H2O + NAD + (R)-(+)-Citronellal ⇌ NADH + 2 H+ + Citronellate  (cytosol)
   Genes: 390333_._12_._peg_._1103 or 390333_._12_._peg_._1104

3. rxn07885 (rxn07885_c), EC 1.2.1.-
   H2O + NAD + (S)-(-)-Citronellal ⇌ NADH + 2 H+ + Citronellate  (cytosol)
   Genes: 390333_._12_._peg_._1103 or 390333_._12_._peg_._1104

Genes: 390333_._12_._peg_._1103, 390333_._12_._peg_._1104